Terpenoid backbone biosynthesis in Clostridium sp. SS2/1
Subsystem of AGORA 1.03 Clostridium sp. SS2/1, a genome-scale metabolic model of Clostridium sp. SS2/1. It holds 13 reactions and 10 genes.

reaction | equation | compartment | EC | gene rule | PMID
DXPS: 1-deoxy-D-xylulose 5-phosphate synthase | Glyceraldehyde 3-phosphate + H+ + pyruvate -> CO2 + 1-deoxy-D-xylulose 5-phosphate | cytosol | 2.2.1.7 | 411484.7.peg.1119 and 411484.7.peg.1589 | -
DXPRIr: 1-deoxy-D-xylulose reductoisomerase, reversible | 1-deoxy-D-xylulose 5-phosphate + H+ + NADPH <-> 2-C-methyl-D-erythritol 4-phosphate + NADP+ | cytosol | - | 411484.7.peg.1557 | -
MEPCT: 2-C-methyl-D-erythritol 4-phosphate cytidylyltransferase | 2-C-methyl-D-erythritol 4-phosphate + CTP + H+ -> 4-(cytidine 5-diphospho)-2-C-methyl-D-erythritol + Diphosphate | cytosol | 2.7.7.60 | 411484.7.peg.724 | -
CDPMEK: 4-(cytidine 5-diphospho)-2-C-methyl-D-erythritol kinase | 4-(cytidine 5-diphospho)-2-C-methyl-D-erythritol + ATP -> 2-phospho-4-(cytidine 5-diphospho)-2-C-methyl-D-erythritol + ADP + H+ | cytosol | 2.7.1.148 | 411484.7.peg.1259 | -
MECDPS: 2-C-methyl-D-erythritol 2,4-cyclodiphosphate synthase | 2-phospho-4-(cytidine 5-diphospho)-2-C-methyl-D-erythritol -> 2-C-methyl-D-erythritol 2,4-cyclodiphosphate + CMP | cytosol | 4.6.1.12 | 411484.7.peg.50 | -
MECDPDH2: 2C-methyl-D-erythritol 2,4 cyclodiphosphate dehydratase | 2-C-methyl-D-erythritol 2,4-cyclodiphosphate + NADH -> 1-hydroxy-2-methyl-2-(E)-butenyl 4-diphosphate + H2O + NAD+ | cytosol | - | 411484.7.peg.1555 | -
DMPPS: 1-hydroxy-2-methyl-2-(E)-butenyl 4-diphosphate reductase (dmpp) | 1-hydroxy-2-methyl-2-(E)-butenyl 4-diphosphate + H+ + NADH -> Dimethylallyl diphosphate + H2O + NAD+ | cytosol | 1.17.1.2 | 411484.7.peg.1708 | -
DMPPS2r: 4-hydroxy-3-methylbut-2-enyl diphosphate reductase (NADP), reversible | 1-hydroxy-2-methyl-2-(E)-butenyl 4-diphosphate + H+ + NADPH <-> Dimethylallyl diphosphate + H2O + NADP+ | cytosol | - | 411484.7.peg.1708 | -
IPDPS: 1-hydroxy-2-methyl-2-(E)-butenyl 4-diphosphate reductase (ipdp) | 1-hydroxy-2-methyl-2-(E)-butenyl 4-diphosphate + H+ + NADH -> H2O + Isopentenyl diphosphate + NAD+ | cytosol | 1.17.1.2 | 411484.7.peg.1708 | -
GGTT: geranylgeranyltranstransferase | 2-trans,6-trans,10-trans-geranylgeranyl diphosphate(3-) + Isopentenyl diphosphate -> all-trans-Pentaprenyl diphosphate + Diphosphate | cytosol | 2.5.1.81 | 411484.7.peg.2892 and 411484.7.peg.2893 | -
PPTT: trans-pentaprenyltranstransferase | Isopentenyl diphosphate + all-trans-Pentaprenyl diphosphate -> all-trans-Hexaprenyl diphosphate + Diphosphate | cytosol | 2.5.1.- | 411484.7.peg.2892 and 411484.7.peg.2893 | -
HEXTT: trans-hexaprenyltranstransferase | all-trans-Hexaprenyl diphosphate + Isopentenyl diphosphate -> all-trans-Heptaprenyl diphosphate + Diphosphate | cytosol | 2.5.1.- | 411484.7.peg.2892 and 411484.7.peg.2893 | -
IPDPS2: isopentenyl-diphosphateNAD(P)+ oxidoreductase | 1-hydroxy-2-methyl-2-(E)-butenyl 4-diphosphate + H+ + NADPH -> H2O + Isopentenyl diphosphate + NADP+ | cytosol | - | 411484.7.peg.1708 | -